Vitamin B12 metabolism in Mycobacterium abscessus 3A 0122 R
Subsystem of AGORA2 Mycobacterium abscessus 3A 0122 R, a genome-scale metabolic model of Mycobacterium abscessus 3A 0122 R, version 2.01. It holds 32 reactions and 25 genes.
Reactions are grouped by the subsystem they have in other AGORA2 strains.

- ATP + Cobinamide + H+ <-> Adenosyl cobinamide + triphosphate(5-) in the cytoplasm. Cobinamide adenyltransferase (EC 2.5.1.17), encoded by HJ87_RS09555.
- Adenosyl cobinamide + ATP -> Adenosyl cobinamide phosphate + ADP + H+ in the cytoplasm. Adenosyl cobinamide kinase (EC 2.7.1.156), encoded by HJ87_RS15600.
- Adenosyl cobinamide phosphate + GTP + H+ -> Adenosine-GDP-cobinamide + Diphosphate in the cytoplasm. Adenosyl cobinamide phosphate guanyltransferase (EC 2.7.1.156), encoded by 1001715.3.1988_35.peg.
- Adenosine-GDP-cobinamide + N1-(alpha-D-ribosyl)-5,6-dimethylbenzimidazole -> Adenosylcobalamin + GMP + H+ in the cytoplasm. Adenosylcobalamin 5-phosphate synthase (EC 3.1.3.73), encoded by 1001715.3.1986_37.peg.
- Adenosyl cobinamide + GTP -> Adenosyl cobinamide phosphate + GDP + H+ in the cytoplasm. Adenosyl cobinamide kinase (GTP) (EC 2.7.1.156), encoded by HJ87_RS15600.
- S-Adenosyl-L-methionine + cobalt-precorrin 3 -> S-Adenosyl-L-homocysteine + cobalt-precorrin 4 in the cytoplasm. precorrin-3B C17-methyltransferase (EC 2.1.1.131), encoded by 1001715.3.2226_9.peg.
- S-Adenosyl-L-methionine + Precorrin 1 <-> S-Adenosyl-L-homocysteine + dihydrosirohydrochlorin in the cytoplasm. S adenosyl L methionine precorrin 1 C methyltransferase, encoded by HJ87_RS04545 or HJ87_RS09625.
- S-Adenosyl-L-methionine + Uroporphyrinogen III <-> S-Adenosyl-L-homocysteine + H+ + Precorrin 1 in the cytoplasm. S adenosyl L methionine uroporphyrinogen III C methyltransferase, encoded by HJ87_RS09625 or HJ87_RS04545.
- S-Adenosyl-L-methionine + dihydrosirohydrochlorin -> S-Adenosyl-L-homocysteine + H+ + Precorrin 3 A in the cytoplasm. precorrin-2 C20-methyltransferase (EC 2.1.1.130), encoded by 1001715.3.2226_9.peg.
- H+ + 0.5 O2 + Precorrin 3 A -> Precorrin 3B in the cytoplasm. Cobalamin biosynthesis protein CobG (EC 1.14.13.83), encoded by 1001715.3.2228_40.peg.
- S-Adenosyl-L-methionine + Precorrin 3B -> S-Adenosyl-L-homocysteine + 3 H+ + Precorrin 4 in the cytoplasm. precorrin-3B C17-methyltransferase (EC 2.1.1.131), encoded by 1001715.3.2226_9.peg.
- S-Adenosyl-L-methionine + Precorrin 4 -> S-Adenosyl-L-homocysteine + H+ + Precorrin 5 in the cytoplasm. precorrin-4 C11-methyltransferase (EC 2.1.1.133), encoded by 1001715.3.2224.peg.
- S-Adenosyl-L-methionine + H2O + Precorrin 5 -> Acetate + S-Adenosyl-L-homocysteine + H+ + Precorrin 6A in the cytoplasm. Precorrin 5 <=> Precorrin 6X (EC 2.1.1.152), encoded by 1001715.3.22.peg.
- H+ + NADPH + Precorrin 6A -> NADP+ + Precorrin 6B in the cytoplasm. precorrin-6A reductase (EC 1.3.1.54), encoded by 1001715.3.2225_15.peg.
- 2 S-Adenosyl-L-methionine + Precorrin 6B -> 2 S-Adenosyl-L-homocysteine + CO2 + 2 H+ + Precorrin 8 in the cytoplasm. precorrin-6Y C5,15-methyltransferase (decarboxylating) (EC 2.1.1.132), encoded by 1001715.3.2223_21_17.peg.
- H+ + Precorrin 8 -> Hydrogenobyrinate in the cytoplasm. precorrin-8X methylmutase (EC 5.4.1.2), encoded by 1001715.3.2227_25.peg.
- 2 ATP + 2 L-glutamine + H2O + Hydrogenobyrinate -> 2 ADP + 2 L-glutamate + H+ + Hydrogenobyrinate a,c diamide + Diphosphate in the cytoplasm. Hydrogenobyrinate  <=> Hydrogenobyrinate a,c diamide (EC 6.3.5.9, 6.3.5.11), encoded by 1001715.3.3240_27.peg.
- ATP + Co2+ + H2O + Hydrogenobyrinate a,c diamide -> ADP + Cob(II)yrinate a,c diamide + 3 H+ + phosphate in the cytoplasm. cobaltochelatase (EC 6.6.1.2), encoded by 1001715.3.3242_48_47.peg or 1001715.3.3242_48_47.peg.
- 2 Cob(II)yrinate a,c diamide + NADH -> 2 Cob(I)yrinate a,c diamide + H+ + NAD+ in the cytoplasm. cob(II)yrinic acid a,c-diamide reductase (EC 1.16.8.1), encoded by HJ87_RS08600.
- ATP + Cob(I)yrinate a,c diamide + H+ -> Adenosyl cobyrinate diamide + triphosphate(5-) in the cytoplasm. cob(I)yrinic acid a,c-diamide adenosyltransferase (EC 2.5.1.17), encoded by 1001715.3.1442_31.peg or 1001715.3.3241_29.peg.
- Adenosyl cobyrinate diamide + 4 ATP + 4 L-glutamine + 4 H2O -> adenosyl-cobyric acid + 4 ADP + 4 L-glutamate + 4 H+ + 4 phosphate in the cytoplasm. adenosylcobyric acid synthase (glutamine-hydrolysing) (EC 6.3.5.10), encoded by 1001715.3.3248.peg.
- adenosyl-cobyric acid + D-1-Aminopropan-2-ol O-phosphate + ATP -> Adenosyl cobinamide phosphate + ADP + H+ + phosphate in the cytoplasm. adenosylcobinamide-phosphate synthase (EC 6.3.1.10), encoded by 1001715.3.1932_33.peg.
- dihydrosirohydrochlorin + NAD+ -> H+ + NADH + sirohydrochlorin in the cytoplasm. sirohydrochlorin dehydrogenase (NAD) (EC 1.3.1.76, 2.1.1.107), encoded by 1001715.3.3227_1_2.peg or 1001715.3.3227_1_2.peg or 1001715.3.4285_2.peg.
- Co2+ + sirohydrochlorin -> cobalt-precorrin 2 + H+ in the cytoplasm. sirohydrochlorin cobaltochelatase, irreversible (EC 4.99.1.3), encoded by 1001715.3.1782_4.peg.
- Fe2+ + sirohydrochlorin -> 3 H+ + Siroheme in the cytoplasm. sirohydrochlorin ferrochelatase (EC 2.1.1.107, 1.3.1.76, 4.99.1.4), encoded by HJ87_RS16615.
- cobalt-precorrin 6 + H+ + NADPH -> cobalt-dihydro-precorrin 6 + NADP+ in the cytoplasm. precorrin-6A reductase (EC 1.3.1.54), encoded by 1001715.3.2225_15.peg.
- 2 S-Adenosyl-L-methionine + cobalt-dihydro-precorrin 6 -> 2 S-Adenosyl-L-homocysteine + CO2 + cobalt-precorrin 8 + H+ in the cytoplasm. precorrin-6Y C5,15-methyltransferase (decarboxylating) (EC 2.1.1.132), encoded by 1001715.3.2223_21_17.peg.
- cobalt-precorrin 8 <-> Cobyrinate in the cytoplasm. precorrin-8X methylmutase (EC 5.4.1.2), encoded by 1001715.3.2227_25.peg.
- 2 ATP + Cobyrinate + 2 L-glutamine + H2O -> 2 ADP + Cob(II)yrinate a,c diamide + 2 L-glutamate + H+ + Diphosphate in the cytoplasm. Cob(II)yrinate a,c-diamide synthase (glutamine-hydrolysing) (EC 6.3.1.-), encoded by 1001715.3.3240_27.peg.
- 2 S-Adenosyl-L-methionine + Coproporphyrinogen III -> 2 CO2 + 2 5-Deoxyadenosine + 2 L-methionine + Protoporphyrinogen IX in the cytoplasm. Oxygen Independent coproporphyrinogen-III oxidase (EC 1.3.99.22), no gene assigned.
- N1-(5-Phospho-alpha-D-ribosyl)-5,6-dimethylbenzimidazole + H2O -> phosphate + N1-(alpha-D-ribosyl)-5,6-dimethylbenzimidazole in the cytoplasm. alpha-ribazole 5-phosphate phosphatase (EC 3.1.3.-), no gene assigned.
- H+ + L-Threonine O-3-phosphate -> D-1-Aminopropan-2-ol O-phosphate + CO2 in the cytoplasm. threonine-phosphate decarboxylase (EC 4.1.1.81), encoded by 1001715.3.1936.peg.